Path2Models BMID000000141681: D-Glutamine and D-glutamate metabolism
Organism: Thermoanaerobacterium xylanolyticum (strain ATCC 49914 / DSM 7097 / LX-11)
6 reactions and 9 genes.
The model assigns no subsystems; reactions are grouped by the KEGG pathway of their KEGG reaction, so a group may be only a fragment of its pathway. Arrows are two-way because the pipeline did not curate directions.

1. UDP-N-acetylmuramoyl-L-alanine:D-glutamate ligase(ADP-forming) (MNXR5205_i), EC 6.3.2.9
   H(+) + ADP + phosphate + UDP-N-acetylmuramoyl-L-alanyl-D-glutamate(4-) ⇌ UDP-N-acetylmuramoyl-L-alaninate(3-) + ATP + D-glutamate  (intracellular)
   Genes: Thexy_1062

2. glutamate racemase (MNXR31606_i), EC 5.1.1.3
   L-glutamate ⇌ D-glutamate  (intracellular)
   Genes: Thexy_0716

3. UDP-N-acetylmuramate:L-alanine ligase (ADP-forming) (MNXR55986_i), EC 6.3.2.8
   H(+) + UDP-N-acetylmuramoyl-L-alaninate(3-) + ADP + phosphate ⇌ ATP + L-alanine zwitterion + UDP-N-acetyl-alpha-D-muramate  (intracellular)
   Genes: Thexy_0143

4. L-Glutamine amidohydrolase (MNXR32746_i), EC 1.4.1.13, 1.4.7.1, 3.5.1.2, 3.5.1.38, 4.3.3.6, 6.3.5.4, 6.3.5.5
   H2O + L-glutamine zwitterion ⇌ NH4(+) + L-glutamate  (intracellular)
   Genes: Thexy_1486 or Thexy_1653

5. L-glutamate:NAD+ oxidoreductase (deaminating) (MNXR32818_i), EC 1.4.1.2, 1.4.1.3, 1.4.1.4
   H2O + NAD(+) + L-glutamate ⇌ H(+) + NADH(2-) + NH4(+) + 2-oxoglutarate  (intracellular)
   Genes: Thexy_1625 or Thexy_0848 or Thexy_1256 or Thexy_1543

6. L-Glutamate:NADP+ oxidoreductase (deaminating) (MNXR33333_i), EC 1.4.1.13, 1.4.1.2, 1.4.1.3, 1.4.1.4
   H2O + NADP(+) + L-glutamate ⇌ H(+) + NH4(+) + 2-oxoglutarate + NADPH  (intracellular)
   Genes: Thexy_0848 or Thexy_1256 or Thexy_1543 or Thexy_1625